A KEGG organism pathway
Organism: Coxiella burnetii Dugway 5J108-111 (Prokaryotes > Bacteria > other Gammaproteobacteria > Coxiella)
The steps and any description are KEGG's general ones. This genome's genes are matched to them by orthology.

Genes:
* mutS (CBUD_0986): DNA mismatch repair protein [K03555]
* mutL (CBUD_1186): DNA mismatch repair protein [K03572]
* uvrD (CBUD_2149): DNA helicase II [K03657; EC 5.6.2.4]
* CBUD_1451: exodeoxyribonuclease I [K01141; EC 3.1.11.1]
* xseA (CBUD_1327): exodeoxyribonuclease VII large subunit [K03601; EC 3.1.11.6]
* xseB (CBUD_1610): exodeoxyribonuclease VII small subunit [K03602; EC 3.1.11.6]
* recJ (CBUD_1569): single-stranded-DNA-specific exonuclease [K07462; EC 3.1.-.-]
* ssb (CBUD_1823): single-strand DNA binding protein [K03111]
* dnaE (CBUD_1426): DNA polymerase III alpha subunit [K02337; EC 2.7.7.7]
* dnaN (CBUD_0002): DNA polymerase III, beta chain [K02338; EC 2.7.7.7]
* dnaX (CBUD_0669): DNA polymerase III subunit gamma/tau [K02343; EC 2.7.7.7]
* holA (CBUD_1508): DNA polymerase III, delta subunit [K02340; EC 2.7.7.7]
* holB (CBUD_1576): DNA polymerase III, delta' subunit [K02341; EC 2.7.7.7]
* dnaQ (CBUD_1761): DNA polymerase III, epsilon chain [K02342; EC 2.7.7.7]
* ligA (CBUD_1522): NAD-dependent DNA ligase [K01972; EC 6.5.1.2]

Name of this pathway: Mismatch repair - Coxiella burnetii Dugway 5J108-111
KEGG pathway cbd03430
Class: Genetic Information Processing > Replication and repair
